Biosynthesis of cofactors - Serratia fonticola DSM 4576 (part 2 of 2)
KEGG pathway sfw01240
Organism: Serratia fonticola DSM 4576 (Prokaryotes > Bacteria > Enterobacteria > Serratia)
The steps and any description are KEGG's general ones. This genome's genes are matched to them by orthology.

## Pyridoxal phosphate biosynthesis, erythrose-4P => pyridoxal-P (module M00124, complete in this genome)
Step 3: 2-Oxo-3-hydroxy-4-phosphobutanoate <=> O-Phospho-4-hydroxy-L-threonine. O-Phospho-4-hydroxy-L-threonine + 2-Oxoglutarate <=> 2-Oxo-3-hydroxy-4-phosphobutanoate + L-Glutamate (R05085, EC 2.6.1.52). Catalysed by phosphoserine aminotransferase: WN53_17805.
Step 4: O-Phospho-4-hydroxy-L-threonine => 2-Amino-3-oxo-4-phosphonooxybutyrate. O-Phospho-4-hydroxy-L-threonine + NAD+ <=> 2-Amino-3-oxo-4-phosphonooxybutyrate + NADH + H+ (R05681, EC 1.1.1.262). Catalysed by 4-hydroxythreonine-4-phosphate dehydrogenase: pdxA (WN53_11885).
Step 5: 2-Amino-3-oxo-4-phosphonooxybutyrate => 3-Amino-2-oxopropyl phosphate. 2-Amino-3-oxo-4-phosphonooxybutyrate <=> 3-Amino-2-oxopropyl phosphate + CO2 (R07406, EC 1.1.1.262). Catalysed by 4-hydroxythreonine-4-phosphate dehydrogenase: pdxA.
Step 6: 3-Amino-2-oxopropyl phosphate => Pyridoxine phosphate. 3-Amino-2-oxopropyl phosphate + 1-Deoxy-D-xylulose 5-phosphate <=> Pyridoxine phosphate + Orthophosphate + 2 H2O (R05838, EC 2.6.99.2). Catalysed by pyridoxine 5-phosphate synthase: WN53_00980.
Step 7: Pyridoxine phosphate => Pyridoxal phosphate. Pyridoxine phosphate + Oxygen <=> Hydrogen peroxide + Pyridoxal phosphate (R00278, EC 1.4.3.5). Catalysed by pyridoxamine 5'-phosphate oxidase: WN53_20280.

## De novo pyrimidine biosynthesis, glutamine (+ PRPP) => UMP (module M00051, complete in this genome)
Step 1: L-Glutamine => Carbamoyl phosphate. 2 ATP + L-Glutamine + HCO3- + H2O <=> 2 ADP + Orthophosphate + L-Glutamate + Carbamoyl phosphate (R00575, EC 6.3.5.5). Catalysed by carbamoyl-phosphate synthase large subunit: carB (WN53_11820); carbamoyl-phosphate synthase small subunit: WN53_11815.
Step 2: Carbamoyl phosphate => N-Carbamoyl-L-aspartate. Carbamoyl phosphate + L-Aspartate <=> Orthophosphate + N-Carbamoyl-L-aspartate (R01397, EC 2.1.3.2). Catalysed by aspartate carbamoyltransferase catalytic subunit: WN53_10870; aspartate carbamoyltransferase regulatory subunit: WN53_10865.
Step 3: N-Carbamoyl-L-aspartate => (S)-Dihydroorotate. (S)-Dihydroorotate + H2O <=> N-Carbamoyl-L-aspartate (R01993, EC 3.5.2.3). Catalysed by dihydroorotase: WN53_04890, WN53_19175.
Step 4: (S)-Dihydroorotate => Orotate. (S)-Dihydroorotate + Quinone <=> Orotate + Hydroquinone (R01868, EC 1.3.5.2). Catalysed by dihydroorotate dehydrogenase: WN53_17975.
Step 5: Orotate + 5-Phospho-alpha-D-ribose 1-diphosphate => Orotidine 5'-phosphate. Orotidine 5'-phosphate + Diphosphate <=> Orotate + 5-Phospho-alpha-D-ribose 1-diphosphate (R01870, EC 2.4.2.10). Catalysed by orotate phosphoribosyltransferase: pyrE (WN53_07360).
Step 6: Orotidine 5'-phosphate => UMP. Orotidine 5'-phosphate <=> UMP + CO2 (R00965, EC 4.1.1.23). Catalysed by orotidine-5'-phosphate decarboxylase: WN53_21970.

## Pyrimidine ribonucleotide biosynthesis, UMP => UDP/UTP,CDP/CTP (module M00052, complete in this genome)
Step 1: UMP <=> UDP. ATP + UMP <=> ADP + UDP (R00158, EC 2.7.4.22). Catalysed by uridylate kinase: WN53_01735.
Step 2: UDP <=> UTP. ATP + UDP <=> ADP + UTP (R00156, EC 2.7.4.6). Catalysed by nucleoside-diphosphate kinase: WN53_00740.
Step 3: UTP => CTP. ATP + UTP + Ammonia <=> ADP + Orthophosphate + CTP (R00571, EC 6.3.4.2). Catalysed by CTP synthase: pyrG (WN53_12520). Alternatively: ATP + UTP + L-Glutamine + H2O <=> ADP + Orthophosphate + CTP + L-Glutamate (R00573, EC 6.3.4.2). Catalysed by CTP synthase: pyrG.
Step 4: CTP <=> CDP. ATP + CDP <=> ADP + CTP (R00570, EC 2.7.4.6). Catalysed by nucleoside-diphosphate kinase: WN53_00740.

## Pantothenate biosynthesis, valine/L-aspartate => pantothenate (module M00119, complete in this genome)
Step 1: L-Valine <=> 3-Methyl-2-oxobutanoic acid. L-Valine + 2-Oxoglutarate <=> 3-Methyl-2-oxobutanoic acid + L-Glutamate (R01214, EC 2.6.1.42). Catalysed by branched-chain amino acid aminotransferase: WN53_06790.
Step 2: 3-Methyl-2-oxobutanoic acid => 2-Dehydropantoate. 5,10-Methylenetetrahydrofolate + 3-Methyl-2-oxobutanoic acid + H2O <=> Tetrahydrofolate + 2-Dehydropantoate (R01226, EC 2.1.2.11). Catalysed by 3-methyl-2-oxobutanoate hydroxymethyltransferase: panB (WN53_02745).
Step 3: 2-Dehydropantoate => (R)-Pantoate. (R)-Pantoate + NADP+ <=> 2-Dehydropantoate + NADPH + H+ (R02472, EC 1.1.1.169). Catalysed by 2-dehydropantoate 2-reductase: WN53_14240.
Step 4: New starting compound: L-Aspartate => beta-Alanine. L-Aspartate <=> beta-Alanine + CO2 (R00489, EC 4.1.1.11). Catalysed by aspartate 1-decarboxylase: WN53_02755.
Step 5: (R)-Pantoate + beta-Alanine => Pantothenate. ATP + (R)-Pantoate + beta-Alanine <=> AMP + Diphosphate + Pantothenate (R02473, EC 6.3.2.1). Catalysed by pantoate--beta-alanine ligase: panC (WN53_02750).

## Coenzyme A biosynthesis, pantothenate => CoA (module M00120, complete in this genome)
Step 1: Pantothenate => D-4'-Phosphopantothenate. ATP + Pantothenate <=> ADP + D-4'-Phosphopantothenate (R03018, EC 2.7.1.33). Catalysed by type I pantothenate kinase: WN53_09835.
Step 2: D-4'-Phosphopantothenate => (R)-4'-Phosphopantothenoyl-L-cysteine. CTP + D-4'-Phosphopantothenate + L-Cysteine <=> CMP + Diphosphate + (R)-4'-Phosphopantothenoyl-L-cysteine (R04231, EC 6.3.2.5). Catalysed by phosphopantothenoylcysteine decarboxylase / phosphopantothenate---cysteine ligase: WN53_07345.
Step 3: (R)-4'-Phosphopantothenoyl-L-cysteine => Pantetheine 4'-phosphate. (R)-4'-Phosphopantothenoyl-L-cysteine <=> Pantetheine 4'-phosphate + CO2 (R03269, EC 4.1.1.36). Catalysed by phosphopantothenoylcysteine decarboxylase / phosphopantothenate---cysteine ligase: WN53_07345.
Step 4: Pantetheine 4'-phosphate => Dephospho-CoA. ATP + Pantetheine 4'-phosphate <=> Diphosphate + Dephospho-CoA (R03035, EC 2.7.7.3). Catalysed by pantetheine-phosphate adenylyltransferase: coaD (WN53_07320).
Step 5: Dephospho-CoA => CoA. ATP + Dephospho-CoA <=> ADP + CoA (R00130, EC 2.7.1.24). Catalysed by dephospho-CoA kinase: coaE (WN53_12125).

## Biotin biosynthesis, pimeloyl-ACP/CoA => biotin (module M00123, complete in this genome)
Step 1: Pimeloyl-[acyl-carrier protein] => 8-Amino-7-oxononanoate. Pimeloyl-[acyl-carrier protein] + L-Alanine <=> 8-Amino-7-oxononanoate + Acyl-carrier protein + CO2 (R10124, EC 2.3.1.47). Catalysed by 8-amino-7-oxononanoate synthase: WN53_16000.
Step 2: New starting compound: Pimeloyl-CoA => 8-Amino-7-oxononanoate. Pimeloyl-CoA + L-Alanine <=> 8-Amino-7-oxononanoate + CoA + CO2 (R03210, EC 2.3.1.47). Catalysed by 8-amino-7-oxononanoate synthase: WN53_16000.
Step 3: 8-Amino-7-oxononanoate => 7,8-Diaminononanoate. S-Adenosyl-L-methionine + 8-Amino-7-oxononanoate <=> S-Adenosyl-4-methylthio-2-oxobutanoate + 7,8-Diaminononanoate (R03231, EC 2.6.1.62). Catalysed by adenosylmethionine---8-amino-7-oxononanoate aminotransferase: WN53_15990.
Step 4: 7,8-Diaminononanoate => Dethiobiotin. ATP + 7,8-Diaminononanoate + CO2 <=> ADP + Orthophosphate + Dethiobiotin (R03182, EC 6.3.3.3). Catalysed by dethiobiotin synthetase: bioD (WN53_16010), WN53_20600.
Step 5: Dethiobiotin => Biotin. Dethiobiotin + Sulfur donor + 2 S-Adenosyl-L-methionine + 2 e- + 2 H+ <=> Biotin + 2 L-Methionine + 2 5'-Deoxyadenosine (R01078, EC 2.8.1.6). Catalysed by biotin synthase: WN53_15995.

## Molybdenum cofactor biosynthesis, GTP => molybdenum cofactor (module M00880, complete in this genome)
Step 1: GTP => (8S)-3',8-Cyclo-7,8-dihydroguanosine 5'-triphosphate. GTP + S-Adenosyl-L-methionine + Reduced acceptor <=> (8S)-3',8-Cyclo-7,8-dihydroguanosine 5'-triphosphate + 5'-Deoxyadenosine + L-Methionine + Acceptor (R09394, EC 4.1.99.22). Catalysed by GTP 3',8-cyclase: moaA (WN53_16040).
Step 2: (8S)-3',8-Cyclo-7,8-dihydroguanosine 5'-triphosphate => Precursor Z. (8S)-3',8-Cyclo-7,8-dihydroguanosine 5'-triphosphate + H2O <=> Precursor Z + Diphosphate (R11372, EC 4.6.1.17). Catalysed by cyclic pyranopterin monophosphate synthase: moaC (WN53_16050).
Step 3: Precursor Z => Molybdopterin. Precursor Z + 2 Thiocarboxy-[sulfur-carrier protein] <=> Molybdopterin + 2 Sulfur-carrier protein (R09395, EC 2.8.1.12). Catalysed by molybdopterin synthase catalytic subunit: moaE (WN53_16060).
Step 4: Molybdopterin => Adenylated molybdopterin. ATP + Molybdopterin <=> Diphosphate + Adenylated molybdopterin (R09726, EC 2.7.7.75). Catalysed by molybdopterin adenylyltransferase: WN53_16045; molybdopterin adenylyltransferase: mogA (WN53_11745).
Step 5: Adenylated molybdopterin => Molybdoenzyme molybdenum cofactor. Adenylated molybdopterin + Molybdate <=> Molybdoenzyme molybdenum cofactor + AMP + H2O (R09735, EC 2.10.1.1). Catalysed by molybdopterin molybdotransferase: WN53_16975.

## Adenine ribonucleotide biosynthesis, IMP => ADP,ATP (module M00049, complete in this genome)
Step 1: IMP => N6-(1,2-Dicarboxyethyl)-AMP. GTP + IMP + L-Aspartate <=> GDP + Orthophosphate + N6-(1,2-Dicarboxyethyl)-AMP (R01135, EC 6.3.4.4). Catalysed by adenylosuccinate synthase: WN53_10335.
Step 2: N6-(1,2-Dicarboxyethyl)-AMP => AMP. N6-(1,2-Dicarboxyethyl)-AMP <=> Fumarate + AMP (R01083, EC 4.3.2.2). Catalysed by adenylosuccinate lyase: WN53_05340, WN53_06680, WN53_19480.
Step 3: AMP => ADP. ATP + AMP <=> 2 ADP (R00127, EC 2.7.4.3). Catalysed by adenylate kinase: adk (WN53_14530).
Step 4: ADP => ATP. ATP + NDP <=> ADP + Nucleoside triphosphate (R00331, EC 2.7.4.6). Catalysed by nucleoside-diphosphate kinase: WN53_00740.

## Lipoic acid biosynthesis, plants and bacteria, octanoyl-ACP => dihydrolipoyl-E2/H (module M00881, complete in this genome)
Step 1: Octanoyl-[acp] => [Lipoyl-carrier protein E2]-N6-octanoyl-L-lysine. Octanoyl-[acp] + Lipoyl-carrier protein E2 <=> [Lipoyl-carrier protein E2]-N6-octanoyl-L-lysine + Acyl-carrier protein (R12427, EC 2.3.1.181). Catalysed by lipoyl(octanoyl) transferase: WN53_15360.
Step 2: [Lipoyl-carrier protein E2]-N6-octanoyl-L-lysine => Enzyme N6-(dihydrolipoyl)lysine. [Lipoyl-carrier protein E2]-N6-octanoyl-L-lysine + [Fe-S] cluster scaffold protein carrying a [4Fe-4S]2+ cluster + 2 S-Adenosyl-L-methionine + 2 Reduced [2Fe-2S] ferredoxin + 8 H+ <=> Enzyme N6-(dihydrolipoyl)lysine + [Fe-S] cluster scaffold protein + 2 Hydrogen sulfide + 4 Fe2+ + 2 L-Methionine + 2 5'-Deoxyadenosine + 2 Oxidized [2Fe-2S] ferredoxin (R12423, EC 2.8.1.8). Catalysed by lipoyl synthase: WN53_15355.
Step 3: From the substrate of step 1: Octanoyl-[acp] => [Glycine cleavage system H]-N6-octanoyl-L-lysine. Octanoyl-[acp] + Glycine cleavage system H <=> [Glycine cleavage system H]-N6-octanoyl-L-lysine + Acyl-carrier protein (R12428, EC 2.3.1.181). Catalysed by lipoyl(octanoyl) transferase: WN53_15360.
Step 4: [Glycine cleavage system H]-N6-octanoyl-L-lysine => Dihydrolipoylprotein. [Glycine cleavage system H]-N6-octanoyl-L-lysine + [Fe-S] cluster scaffold protein carrying a [4Fe-4S]2+ cluster + 2 S-Adenosyl-L-methionine + 2 Reduced [2Fe-2S] ferredoxin + 8 H+ <=> Dihydrolipoylprotein + [Fe-S] cluster scaffold protein + 2 Hydrogen sulfide + 4 Fe2+ + 2 L-Methionine + 2 5'-Deoxyadenosine + 2 Oxidized [2Fe-2S] ferredoxin (R12424, EC 2.8.1.8). Catalysed by lipoyl synthase: WN53_15355.

## Glutathione biosynthesis, glutamate => glutathione (module M00118, complete in this genome)
Step 1: L-Glutamate => gamma-L-Glutamyl-L-cysteine. ATP + L-Glutamate + L-Cysteine <=> ADP + Orthophosphate + gamma-L-Glutamyl-L-cysteine (R00894, EC 6.3.2.2). Catalysed by glutamate---cysteine ligase: WN53_13160.
Step 2: gamma-L-Glutamyl-L-cysteine => Glutathione. ATP + gamma-L-Glutamyl-L-cysteine + Glycine <=> ADP + Orthophosphate + Glutathione (R00497, EC 6.3.2.3). Catalysed by glutathione synthase: WN53_02975.

## Pimeloyl-ACP biosynthesis, BioC-BioH pathway, malonyl-ACP => pimeloyl-ACP (module M00572, partly present)
Step 1: Malonyl-[acyl-carrier protein] => Malonyl-[acp] methyl ester. S-Adenosyl-L-methionine + Malonyl-[acyl-carrier protein] <=> S-Adenosyl-L-homocysteine + Malonyl-[acp] methyl ester (R09543, EC 2.1.1.197). Catalysed by malonyl-CoA O-methyltransferase: WN53_16005.
Step 2: Malonyl-[acp] methyl ester => 3-Ketoglutaryl-[acp] methyl ester. Malonyl-[acp] methyl ester + Malonyl-[acyl-carrier protein] <=> 3-Ketoglutaryl-[acp] methyl ester + CO2 + Acyl-carrier protein (R10115, EC 2.3.1.179, 2.3.1.41). Catalysed by 3-oxoacyl-[acyl-carrier-protein] synthase I: WN53_26065; 3-oxoacyl-[acyl-carrier-protein] synthase II: WN53_02135, WN53_12180, WN53_15590, WN53_18015, WN53_19230.
Step 3: 3-Ketoglutaryl-[acp] methyl ester => 3-Hydroxyglutaryl-[acp] methyl ester. 3-Ketoglutaryl-[acp] methyl ester + NADPH + H+ <=> 3-Hydroxyglutaryl-[acp] methyl ester + NADP+ (R10116, EC 1.1.1.100). Catalysed by 3-oxoacyl-[acyl-carrier protein] reductase: WN53_02120, WN53_03965, WN53_05085, WN53_05355, WN53_11455, WN53_12195, WN53_15605, fabG (WN53_19220), WN53_21335.
Step 4: 3-Hydroxyglutaryl-[acp] methyl ester => Enoylglutaryl-[acp] methyl ester. 3-Hydroxyglutaryl-[acp] methyl ester <=> Enoylglutaryl-[acp] methyl ester + H2O (R10117, EC 4.2.1.59). Catalysed by 3-hydroxyacyl-[acyl-carrier-protein] dehydratase: WN53_01690, WN53_21330.
Step 5: Enoylglutaryl-[acp] methyl ester => Glutaryl-[acp] methyl ester. Reaction R10118. No gene is listed for this step.
Step 6: Glutaryl-[acp] methyl ester => 3-Ketopimeloyl-[acp] methyl ester. Glutaryl-[acp] methyl ester + Malonyl-[acyl-carrier protein] <=> 3-Ketopimeloyl-[acp] methyl ester + CO2 + Acyl-carrier protein (R10119, EC 2.3.1.179, 2.3.1.41). Catalysed by 3-oxoacyl-[acyl-carrier-protein] synthase I: WN53_26065; 3-oxoacyl-[acyl-carrier-protein] synthase II: WN53_02135, WN53_12180, WN53_15590, WN53_18015, WN53_19230.
Step 7: 3-Ketopimeloyl-[acp] methyl ester => 3-Hydroxypimeloyl-[acp] methyl ester. 3-Ketopimeloyl-[acp] methyl ester + NADPH + H+ <=> 3-Hydroxypimeloyl-[acp] methyl ester + NADP+ (R10120, EC 1.1.1.100). Catalysed by 3-oxoacyl-[acyl-carrier protein] reductase: WN53_02120, WN53_03965, WN53_05085, WN53_05355, WN53_11455, WN53_12195, WN53_15605, fabG, WN53_21335.
Step 8: 3-Hydroxypimeloyl-[acp] methyl ester => Enoylpimeloyl-[acp] methyl ester. 3-Hydroxypimeloyl-[acp] methyl ester <=> Enoylpimeloyl-[acp] methyl ester + H2O (R10121, EC 4.2.1.59). Catalysed by 3-hydroxyacyl-[acyl-carrier-protein] dehydratase: WN53_01690, WN53_21330.
Step 9: Enoylpimeloyl-[acp] methyl ester => Pimeloyl-[acyl-carrier protein] methyl ester. Reaction R10122. No gene is listed for this step.
Step 10: Pimeloyl-[acyl-carrier protein] methyl ester => Pimeloyl-[acyl-carrier protein]. Pimeloyl-[acyl-carrier protein] methyl ester + H2O <=> Pimeloyl-[acyl-carrier protein] + Methanol (R09725, EC 3.1.1.85). Catalysed by pimeloyl-[acyl-carrier protein] methyl ester esterase: WN53_06310.

## NAD biosynthesis, tryptophan => quinolinate => NAD (module M00912, partly present)
Step 1: L-Tryptophan => L-Formylkynurenine. L-Tryptophan + Oxygen <=> L-Formylkynurenine (R00678, EC 1.13.11.11). Catalysed by tryptophan 2,3-dioxygenase: WN53_24105.
Step 2: L-Formylkynurenine => L-Kynurenine. L-Formylkynurenine + H2O <=> Formate + L-Kynurenine (R01959, EC 3.5.1.9). Catalysed by arylformamidase: WN53_20495, WN53_24285.
Step 3: L-Kynurenine => 3-Hydroxy-L-kynurenine. Reaction R01960. No gene is listed for this step.
Step 4: 3-Hydroxy-L-kynurenine => 3-Hydroxyanthranilate. Reaction R02668. No gene is listed for this step.
Step 5: 3-Hydroxyanthranilate => 2-Amino-3-carboxymuconate semialdehyde. Reaction R02665. No gene is listed for this step.
Step 6: 2-Amino-3-carboxymuconate semialdehyde => Quinolinate. Quinolinate + H2O <=> 2-Amino-3-carboxymuconate semialdehyde (R04293). Non-enzymatic.
Step 7: Quinolinate => Nicotinate D-ribonucleotide. Reaction R03348 (WN53_12290), as in step 3 of module M00115.
Step 8: Nicotinate D-ribonucleotide => Deamino-NAD+. Reaction R03005 (WN53_15400), as in step 4 of module M00115.
Step 9: Deamino-NAD+ => NAD+. Reaction R00257 (WN53_00905), as in step 5 of module M00115.

## C1-unit interconversion, prokaryotes (module M00140, partly present)
Step 1: Tetrahydrofolate => 5,10-Methylenetetrahydrofolate. 5,10-Methylenetetrahydrofolate + Glycine + H2O <=> Tetrahydrofolate + L-Serine (R00945, EC 2.1.2.1). Catalysed by glycine hydroxymethyltransferase: WN53_00845.
Step 2: 5,10-Methylenetetrahydrofolate <=> 5,10-Methenyltetrahydrofolate. 5,10-Methylenetetrahydrofolate + NADP+ <=> 5,10-Methenyltetrahydrofolate + NADPH (R01220, EC 1.5.1.5). Catalysed by methylenetetrahydrofolate dehydrogenase (NADP+) / methenyltetrahydrofolate cyclohydrolase: WN53_14795.
Step 3: 5,10-Methenyltetrahydrofolate <=> 10-Formyltetrahydrofolate. 5,10-Methenyltetrahydrofolate + H2O <=> 10-Formyltetrahydrofolate + H+ (R01655, EC 3.5.4.9). Catalysed by methylenetetrahydrofolate dehydrogenase (NADP+) / methenyltetrahydrofolate cyclohydrolase: WN53_14795.
Step 4: 10-Formyltetrahydrofolate => Tetrahydrofolate. Reaction R00943. No gene is listed for this step.

## Further reactions
* Coproporphyrin III => Fe-coproporphyrin III. Fe-coproporphyrin III + 2 H+ <=> Coproporphyrin III + Fe2+ (R11329, EC 4.99.1.9). Catalysed by protoporphyrin/coproporphyrin ferrochelatase: WN53_14545.
* D-Fructose 6-phosphate => D-Mannose 6-phosphate. D-Mannose 6-phosphate <=> D-Fructose 6-phosphate (R00772, EC 5.3.1.8). Catalysed by mannose-6-phosphate isomerase: WN53_20485.
* D-Glucose 1-phosphate => UDP-glucose. UTP + D-Glucose 1-phosphate <=> Diphosphate + UDP-glucose (R00289, EC 2.7.7.9). Catalysed by UTP--glucose-1-phosphate uridylyltransferase: WN53_17185, WN53_17190.
* UDP-glucose => UDP-glucuronate. UDP-glucose + H2O + 2 NAD+ <=> UDP-glucuronate + 2 NADH + 2 H+ (R00286, EC 1.1.1.22). Catalysed by UDPglucose 6-dehydrogenase: WN53_22265.
* L-Gulonate => L-Gulono-1,4-lactone. L-Gulono-1,4-lactone + H2O <=> L-Gulonate (R02933, EC 3.1.1.17). Catalysed by gluconolactonase: WN53_21575.
* Thiamin monophosphate => Thiamine. Thiamin monophosphate + H2O <=> Thiamine + Orthophosphate (R02135, EC 3.1.3.1). Catalysed by alkaline phosphatase: WN53_16915.
* 8-Amino-7-(carboxyamino)nonanoate => Dethiobiotin. 8-Amino-7-(carboxyamino)nonanoate + ATP <=> Dethiobiotin + ADP + Orthophosphate (R12934, EC 6.3.3.3). Catalysed by dethiobiotin synthetase: bioD, WN53_20600.
* Chorismate => 4-Amino-4-deoxychorismate. Chorismate + L-Glutamine <=> 4-Amino-4-deoxychorismate + L-Glutamate (R01716, EC 2.6.1.85). Catalysed by para-aminobenzoate synthetase component II: WN53_06065; para-aminobenzoate synthetase component I: pabB (WN53_23385).
* 4-Amino-4-deoxychorismate => 4-Aminobenzoate. 4-Amino-4-deoxychorismate <=> 4-Aminobenzoate + Pyruvate (R05553, EC 4.1.3.38). Catalysed by 4-amino-4-deoxychorismate lyase: WN53_19235.
* Phylloquinone => Phylloquinol. Phylloquinone + NADH + H+ <=> Phylloquinol + NAD+ (R03816, EC 1.6.5.2). Catalysed by NAD(P)H dehydrogenase (quinone): WN53_10060, WN53_21875.
* Heme => Heme O. Heme + H2O + trans,trans-Farnesyl diphosphate <=> Heme O + Diphosphate (R07411, EC 2.5.1.141). Catalysed by heme o synthase: WN53_14255.
* GTP => 7,8-Dihydroneopterin 3'-triphosphate. GTP + H2O <=> 7,8-Dihydroneopterin 3'-triphosphate + Formate (R00424, EC 3.5.4.16). Catalysed by GTP cyclohydrolase IA: folE.
* 7,8-Dihydroneopterin 3'-triphosphate => 6-Pyruvoyltetrahydropterin. 7,8-Dihydroneopterin 3'-triphosphate <=> 6-Pyruvoyltetrahydropterin + Triphosphate (R04286, EC 4.2.3.12). Catalysed by 6-pyruvoyltetrahydropterin/6-carboxytetrahydropterin synthase: WN53_12600.
* 4-Methyl-5-(2-phosphooxyethyl)thiazole + 4-Amino-5-hydroxymethyl-2-methylpyrimidine diphosphate => Thiamin monophosphate. 4-Amino-5-hydroxymethyl-2-methylpyrimidine diphosphate + 4-Methyl-5-(2-phosphooxyethyl)thiazole <=> Diphosphate + Thiamin monophosphate (R03223, EC 2.5.1.3). Catalysed by thiamine-phosphate pyrophosphorylase: WN53_09945.
* Menaquinone => Menaquinol. Menaquinone + H+ + NADH <=> Menaquinol + NAD+ (R02964, EC 1.6.5.2). Catalysed by NAD(P)H dehydrogenase (quinone): WN53_10060, WN53_21875.
* NAD+ => NADP+. ATP + NAD+ <=> ADP + NADP+ (R00104, EC 2.7.1.23). Catalysed by NAD+ kinase: ppnK (WN53_01075).
* 6-Hydroxymethyl-7,8-dihydropterin diphosphate => N-[(7,8-Dihydropterin-6-yl)methyl]-4-(beta-D-ribofuranosyl)aniline 5'-phosphate. 6-Hydroxymethyl-7,8-dihydropterin diphosphate + 4-(beta-D-Ribofuranosyl)aniline 5'-phosphate <=> N-[(7,8-Dihydropterin-6-yl)methyl]-4-(beta-D-ribofuranosyl)aniline 5'-phosphate + Diphosphate (R10339, EC 2.5.1.105). Catalysed by 7,8-dihydropterin-6-yl-methyl-4-(beta-D-ribofuranosyl)aminobenzene 5'-phosphate synthase: WN53_21665.
* Dihydrofolate <=> Folate. Dihydrofolate + NAD+ <=> Folate + NADH + H+ (R02235, EC 1.5.1.3). Catalysed by dihydrofolate reductase: folA.
* Folate => Tetrahydrofolate. Tetrahydrofolate + 2 NAD+ <=> Folate + 2 NADH + 2 H+ (R00937, EC 1.5.1.3). Catalysed by dihydrofolate reductase: folA.
* Tetrahydrofolate <=> THF-L-glutamate. ATP + Tetrahydrofolate + L-Glutamate <=> ADP + Orthophosphate + THF-L-glutamate (R00942, EC 6.3.2.17). Catalysed by dihydrofolate synthase / folylpolyglutamate synthase: WN53_25900.
* Folate => Tetrahydrofolate. Tetrahydrofolate + 2 NADP+ <=> Folate + 2 NADPH + 2 H+ (R00940, EC 1.5.1.3). Catalysed by dihydrofolate reductase: folA.
* Dihydrofolate <=> Folate. Dihydrofolate + NADP+ <=> Folate + NADPH + H+ (R02236, EC 1.5.1.3). Catalysed by dihydrofolate reductase: folA.
* UDP-glucuronate <=> UDP-D-galacturonate (R01385, EC 5.1.3.6). Catalysed by UDP-glucuronate 4-epimerase: WN53_22260.
* 4-Amino-5-hydroxymethyl-2-methylpyrimidine => 4-Amino-2-methyl-5-(phosphooxymethyl)pyrimidine. ATP + 4-Amino-5-hydroxymethyl-2-methylpyrimidine <=> ADP + 4-Amino-2-methyl-5-(phosphooxymethyl)pyrimidine (R03471, EC 2.7.1.49). Catalysed by hydroxymethylpyrimidine/phosphomethylpyrimidine kinase: WN53_00565.
* 5-(2-Hydroxyethyl)-4-methylthiazole => 4-Methyl-5-(2-phosphooxyethyl)thiazole. ATP + 5-(2-Hydroxyethyl)-4-methylthiazole <=> ADP + 4-Methyl-5-(2-phosphooxyethyl)thiazole (R04448, EC 2.7.1.50). Catalysed by hydroxyethylthiazole kinase: WN53_00570.
* Enzyme N6-(dihydrolipoyl)lysine <=> Enzyme N6-(lipoyl)lysine. Enzyme N6-(dihydrolipoyl)lysine + NAD+ <=> Enzyme N6-(lipoyl)lysine + NADH + H+ (R07618, EC 1.8.1.4). Catalysed by dihydrolipoyl dehydrogenase: WN53_02880, WN53_06920.
* Pyridoxal <=> Pyridoxal phosphate. ATP + Pyridoxal <=> ADP + Pyridoxal phosphate (R00174, EC 2.7.1.35). Catalysed by pyridoxine kinase: WN53_21440.
* L-Methionine => S-Adenosyl-L-methionine. Orthophosphate + Diphosphate + S-Adenosyl-L-methionine <=> ATP + L-Methionine + H2O (R00177, EC 2.5.1.6). Catalysed by S-adenosylmethionine synthetase: WN53_02665.
* Nicotinamide => Nicotinate. Nicotinamide + H2O <=> Nicotinate + Ammonia (R01268, EC 3.5.1.19). Catalysed by nicotinamidase/pyrazinamidase: WN53_22350.
* Nicotinate => Nicotinate D-ribonucleotide. Nicotinate D-ribonucleotide + Diphosphate + ADP + Orthophosphate <=> Nicotinate + 5-Phospho-alpha-D-ribose 1-diphosphate + ATP + H2O + H+ (R01724, EC 6.3.4.21). Catalysed by nicotinate phosphoribosyltransferase: WN53_17935.
* Cob(I)alamin => Cobamide coenzyme. ATP + Cob(I)alamin <=> Triphosphate + Cobamide coenzyme (R01492, EC 2.5.1.17). Catalysed by cob(I)alamin adenosyltransferase: WN53_22085.
* Pyridoxine <=> Pyridoxine phosphate. ATP + Pyridoxine <=> ADP + Pyridoxine phosphate (R01909, EC 2.7.1.35). Catalysed by pyridoxine kinase: WN53_21440.
* L-Cysteine => [Enzyme]-S-sulfanylcysteine. [Enzyme]-cysteine + L-Cysteine <=> [Enzyme]-S-sulfanylcysteine + L-Alanine (R07460, EC 2.8.1.7). Catalysed by cysteine desulfurase: WN53_00785.
* Octanoic acid => [Lipoyl-carrier protein E2]-N6-octanoyl-L-lysine. ATP + Octanoic acid + Lipoyl-carrier protein E2 <=> [Lipoyl-carrier protein E2]-N6-octanoyl-L-lysine + AMP + Diphosphate (R12429, EC 6.3.1.20). Catalysed by lipoate---protein ligase: lplA (WN53_19990).
* 7,8-Dihydrobiopterin => Tetrahydrobiopterin. Tetrahydrobiopterin + NADP+ <=> 7,8-Dihydrobiopterin + NADPH + H+ (R11765, EC 1.5.1.3). Catalysed by dihydrofolate reductase: folA.
* THF-polyglutamate <=> THF-polyglutamate. ATP + THF-polyglutamate(n) + L-Glutamate <=> ADP + Orthophosphate + THF-polyglutamate(n+1) (R04241, EC 6.3.2.17). Catalysed by dihydrofolate synthase / folylpolyglutamate synthase: WN53_25900.

## Other genes on the map
* WN53_10680: SCP-2 sterol transfer family protein [K24843]

## Modules complete in this genome
* Riboflavin biosynthesis, plants and bacteria, GTP => riboflavin/FMN/FAD (M00125)
* Tetrahydrofolate biosynthesis, GTP => THF (M00126)
* Thiamine biosynthesis, prokaryotes, AIR (+ DXP/tyrosine) => TMP/TPP (M00127)
* Adenine ribonucleotide biosynthesis, IMP => ADP,ATP (M00049)
* De novo pyrimidine biosynthesis, glutamine (+ PRPP) => UMP (M00051)
* Pyrimidine ribonucleotide biosynthesis, UMP => UDP/UTP,CDP/CTP (M00052)
* NAD biosynthesis, aspartate => quinolinate => NAD (M00115)
* Menaquinone biosynthesis, chorismate (+ polyprenyl-PP) => menaquinol (M00116)
* Ubiquinone biosynthesis, prokaryotes, chorismate (+ polyprenyl-PP) => ubiquinol (M00117)
* Glutathione biosynthesis, glutamate => glutathione (M00118)
* Pantothenate biosynthesis, valine/L-aspartate => pantothenate (M00119)
* Coenzyme A biosynthesis, pantothenate => CoA (M00120)
* Heme biosynthesis, plants and bacteria, glutamate => heme (M00121)
* Cobalamin biosynthesis, cobyrinate a,c-diamide => cobalamin (M00122)
* Biotin biosynthesis, pimeloyl-ACP/CoA => biotin (M00123)
* Pyridoxal phosphate biosynthesis, erythrose-4P => pyridoxal-P (M00124)
* Siroheme biosynthesis, glutamyl-tRNA => siroheme (M00846)
* Lipoic acid biosynthesis, plants and bacteria, octanoyl-ACP => dihydrolipoyl-E2/H (M00881)
* Molybdenum cofactor biosynthesis, GTP => molybdenum cofactor (M00880)
* Ubiquinone biosynthesis, O2-independent, prokaryotes, chorismate (+ polyprenyl-PP) => ubiquinol (M00989)
